One subsystem of Model Exported from COBRA Toolbox (emilpaulitz/PCM), a genome-scale metabolic model of an organism or community that the file does not name: 6 reactions and 3 genes.

reaction | equation | compartment | EC | gene rule | PMID
alpha-D-Glucose 6-phosphate ketol-isomerase | alpha-D-Glucose 6-phosphate ⇌ D-Fructose 6-phosphate | chloroplast | 5.3.1.9 | ATws_4_4G31790 | -
UDP-glucose:D-fructose-6-phosphate 2-alpha-D-glucosyltransferase | UDP-Glucose + D-Fructose 6-phosphate → Uridine diphosphate + H+, proton + Sucrose 6'-phosphate | chloroplast | 2.4.1.14 | - | -
alpha-D-glucose 1,6-phosphomutase | 2 H+, proton + Glucose 1-phosphate ⇌ D-Glucose 6-phosphate | chloroplast | 5.4.2.2 | ATws_4_5G50410 | -
UDPG pyrophosphorylase | Uridine triphosphate + H+, proton + Glucose 1-phosphate ⇌ Diphosphate, Pyrophosphate + UDP-Glucose | chloroplast | 2.7.7.9 | ATws_4_3G51220 | -
sucrose-6F-phosphate phosphohydrolase | H2O, water + Sucrose 6'-phosphate → Orthophosphate + 2 H+, proton + Sucrose | chloroplast | 3.1.3.24 | - | -
Phosphoglucomutase | beta-D-glucose 6-phosphate ⇌ Glucose 1-phosphate | chloroplast | 5.4.2.2 | ATws_4_5G50410 | -

Genes: ATws_4_4G31790, ATws_4_5G50410, ATws_4_3G51220

Subsystem: MetaCyc:sucrose biosynthesis II